Pathway: Sulfur cycle - Actinomyces lilanjuaniae
KEGG pathway alil01320
Organism: Actinomyces lilanjuaniae (Prokaryotes > Bacteria > Actinomycetota > Actinomyces)
Projected from a reference pathway through KEGG orthologs, so not all of it need apply to this organism.
Only part of this genome's gene assignments is listed here.
Class: Pathway map

[Assimilatory sulfate reduction, sulfate => H2S (module M00176, partly present)]
1) Sulfate => Adenylyl sulfate. ATP + Sulfate <=> Diphosphate + Adenylyl sulfate (R00529, EC 2.7.7.4). Catalysed by sulfate adenylyltransferase subunit 1: D5R93_04575; sulfate adenylyltransferase subunit 2: cysD (D5R93_04580).
2) Adenylyl sulfate => 3'-Phosphoadenylyl sulfate. Reaction R00509.
3) 3'-Phosphoadenylyl sulfate => Sulfite. Thioredoxin + 3'-Phosphoadenylyl sulfate <=> Thioredoxin disulfide + Sulfite + Adenosine 3',5'-bisphosphate (R02021, EC 1.8.4.8). Catalysed by phosphoadenosine phosphosulfate reductase: D5R93_04585.
4) Sulfite => Hydrogen sulfide. Hydrogen sulfide + 6 Oxidized ferredoxin + 3 H2O <=> Sulfite + 6 Reduced ferredoxin + 6 H+ (R00859, EC 1.8.7.1). Catalysed by sulfite reductase (ferredoxin): D5R93_04590.

[Further reactions]
* Hydrogen sulfide => L-Cysteine. O-Acetyl-L-serine + Hydrogen sulfide <=> L-Cysteine + Acetate (R00897, EC 2.5.1.47). Catalysed by cysteine synthase: cysK (D5R93_04390).
